One subsystem of Path2Models BMID000000140851, a genome-scale metabolic model of Bacillus amyloliquefaciens (strain FZB42): 19 reactions and 11 genes.
The model assigns no subsystems; reactions are grouped by the KEGG pathway of their KEGG reaction, so a group may be only a fragment of its pathway. Arrows are two-way because the pipeline did not curate directions.

1. butanoyl-CoA:acetyl-CoA C-butanoyltransferase, EC 2.3.1.155, 2.3.1.16, 2.3.1.9
   CoA + 3-oxohexanoyl-CoA <=> acetyl-CoA(4-) + butanoyl-CoA  (intracellular)
   Genes: RBAM_RS05340 or RBAM_RS11345 or RBAM_RS15130
   KEGG R01177

2. Hexanoyl-CoA:acetyl-CoA C-acyltransferase, EC 2.3.1.155, 2.3.1.16, 2.3.1.9
   CoA + 3-oxooctanoyl-CoA <=> acetyl-CoA(4-) + hexanoyl-CoA  (intracellular)
   Genes: RBAM_RS15130
   KEGG R04747

3. Octanoyl-CoA:acetyl-CoA C-acyltransferase, EC 2.3.1.155, 2.3.1.16, 2.3.1.9
   CoA + 3-oxodecanoyl-CoA <=> acetyl-CoA(4-) + octanoyl-CoA(4-)  (intracellular)
   Genes: RBAM_RS15130
   KEGG R03778

4. Decanoyl-CoA:acetyl-CoA C-acyltransferase, EC 2.3.1.155, 2.3.1.16, 2.3.1.9
   CoA + 3-oxolauroyl-CoA <=> acetyl-CoA(4-) + decanoyl-CoA  (intracellular)
   Genes: RBAM_RS15130
   KEGG R04742

5. Lauroyl-CoA:acetyl-CoA C-acyltransferase, EC 2.3.1.155, 2.3.1.16, 2.3.1.9
   CoA + 3-oxotetradecanoyl-CoA <=> acetyl-CoA(4-) + lauroyl-CoA(4-)  (intracellular)
   Genes: RBAM_RS15130
   KEGG R03858

6. myristoyl-CoA:acetylCoA C-myristoyltransferase, EC 2.3.1.155, 2.3.1.16, 2.3.1.9
   CoA + 3-oxopalmitoyl-CoA(4-) <=> acetyl-CoA(4-) + myristoyl-CoA(4-)  (intracellular)
   Genes: RBAM_RS15130
   KEGG R03991

7. (S)-hydroxyhexanoyl-CoA:NAD+ oxidoreductase, EC 1.1.1.211, 1.1.1.35
   H(+) + NADH(2-) + 3-oxohexanoyl-CoA <=> (S)-3-hydroxyhexanoyl-CoA + NAD(+)  (intracellular)
   Genes: RBAM_RS15135
   KEGG R04748

8. (S)-Hydroxyhexanoyl-CoA hydro-lyase, EC 4.2.1.-, 4.2.1.17, 4.2.1.74
   H2O + trans-hex-2-enoyl-CoA <=> (S)-3-hydroxyhexanoyl-CoA  (intracellular)
   Genes: RBAM_RS12955
   KEGG R04749

9. (S)-hydroxyoctanoyl-CoA:NAD+ oxidoreductase, EC 1.1.1.211, 1.1.1.35
   H(+) + NADH(2-) + 3-oxooctanoyl-CoA <=> (S)-3-hydroxyoctanoyl-CoA + NAD(+)  (intracellular)
   Genes: RBAM_RS15135
   KEGG R04745

10. (S)-Hydroxyoctanoyl-CoA hydro-lyase, EC 4.2.1.17, 4.2.1.74
   H2O + trans-oct-2-enoyl-CoA <=> (S)-3-hydroxyoctanoyl-CoA  (intracellular)
   Genes: RBAM_RS12955
   KEGG R04746

11. (S)-hydroxydecanoyl-CoA:NAD+ oxidoreductase, EC 1.1.1.211, 1.1.1.35
   H(+) + NADH(2-) + 3-oxodecanoyl-CoA <=> (S)-3-hydroxydecanoyl-CoA + NAD(+)  (intracellular)
   Genes: RBAM_RS15135
   KEGG R04743

12. (S)-Hydroxydecanoyl-CoA hydro-lyase, EC 4.2.1.17, 4.2.1.74
   H2O + trans-dec-2-enoyl-CoA <=> (S)-3-hydroxydecanoyl-CoA  (intracellular)
   Genes: RBAM_RS12955 or MetaCyc_GCM4_1010_MONOMER or MetaCyc_GCM4_1832_MONOMER or MetaCyc_GCM4_2192_MONOMER or MetaCyc_GCM4_2558_MONOMER
   KEGG R04744

13. (S)-3-hydroxydodecanoyl-CoA:NAD+ oxidoreductase, EC 1.1.1.211, 1.1.1.35
   H(+) + NADH(2-) + 3-oxolauroyl-CoA <=> (S)-3-hydroxylauroyl-CoA + NAD(+)  (intracellular)
   Genes: RBAM_RS15135
   KEGG R04741

14. (S)-3-Hydroxydodecanoyl-CoA hydro-lyase, EC 4.2.1.17, 4.2.1.74
   H2O + trans-dodec-2-enoyl-CoA(4-) <=> (S)-3-hydroxylauroyl-CoA  (intracellular)
   Genes: RBAM_RS12955
   KEGG R04170

15. (S)-3-Hydroxytetradecanoyl-CoA:NAD+ oxidoreductase, EC 1.1.1.211, 1.1.1.35
   H(+) + NADH(2-) + 3-oxotetradecanoyl-CoA <=> (S)-3-hydroxytetradecanoyl-CoA + NAD(+)  (intracellular)
   Genes: RBAM_RS15135
   KEGG R04739

16. (S)-3-Hydroxytetradecanoyl-CoA hydro-lyase, EC 4.2.1.17, 4.2.1.74
   H2O + trans-tetradec-2-enoyl-CoA <=> (S)-3-hydroxytetradecanoyl-CoA  (intracellular)
   Genes: RBAM_RS12955
   KEGG R04740

17. (S)-3-Hydroxyhexadecanoyl-CoA:NAD+ oxidoreductase, EC 1.1.1.211, 1.1.1.35
   H(+) + NADH(2-) + 3-oxopalmitoyl-CoA(4-) <=> NAD(+) + (S)-3-hydroxypalmitoyl-CoA  (intracellular)
   Genes: RBAM_RS15135
   KEGG R04737

18. (S)-3-Hydroxyhexadecanoyl-CoA hydro-lyase, EC 4.2.1.17, 4.2.1.74
   H2O + (E)-hexadec-2-enoyl-CoA <=> (S)-3-hydroxypalmitoyl-CoA  (intracellular)
   Genes: RBAM_RS12955
   KEGG R04738

19. Palmitoyl-CoA hydrolase, EC 3.1.2.2, 3.1.2.22
   H2O + palmitoyl-CoA <=> H(+) + palmitate + CoA  (intracellular)
   Genes: RBAM_RS05305 or RBAM_RS12965
   KEGG R01274

Genes: RBAM_RS05340, RBAM_RS11345, RBAM_RS15130, RBAM_RS15135, RBAM_RS12955, MetaCyc_GCM4_1010_MONOMER, MetaCyc_GCM4_1832_MONOMER, MetaCyc_GCM4_2192_MONOMER, MetaCyc_GCM4_2558_MONOMER, RBAM_RS05305, RBAM_RS12965

Subsystem: Fatty acid elongation